AGORA2 Pseudomonas aeruginosa 213BR: Cholesterol metabolism
Organism: Pseudomonas aeruginosa 213BR
4 reactions and 4 genes.
Reactions are grouped by the subsystem they have in other AGORA2 strains.

1. Dimethylallyltranstransferase, EC 2.5.1.1
   Dimethylallyl diphosphate + Isopentenyl diphosphate -> Geranyl diphosphate + Diphosphate  (cytoplasm)
   Genes: unknown genes and IAK_RS0122845 and unknown gene

2. Geranyltranstransferase, EC 2.5.1.10
   Geranyl diphosphate + Isopentenyl diphosphate -> Farnesyl diphosphate + Diphosphate  (cytoplasm)
   Genes: unknown genes and IAK_RS0122845 and unknown gene) or IAK_RS0122845

3. Farnesyltranstransferase (Trans, Trans, Cis-Geranylgeranyl Diphosphate-Generating), EC 2.5.1.-
   Farnesyl diphosphate + Isopentenyl diphosphate -> Diphosphate + trans,trans,cis-Geranylgeranyl diphosphate  (cytoplasm)
   Genes: IAK_RS0120860

4. (S)-2,3-epoxysqualene synthase, EC 5.4.99.7
   lanosterol -> (S)-2,3-epoxysqualene  (cytoplasm)
   Genes: IAK_RS0113735 or WP_003120080.1

Genes: IAK_RS0122845, IAK_RS0120860, IAK_RS0113735, WP_003120080.1